One subsystem of AGORA2 Pseudomonas aeruginosa DK2, a genome-scale metabolic model of Pseudomonas aeruginosa DK2, version 2.01: 10 reactions and 36 genes.
Reactions are grouped by the subsystem they have in other AGORA2 strains.

reaction | equation | compartment | EC | gene rule | PMID
2,2-iminodipropanoate:NAD+ oxidoreductase (L-alanine-forming) | Alanopine + H2O + NAD+ <=> L-alanine + H+ + NADH + Pyruvate | cytoplasm | - | WP_003084639.1 | -
B-alanine-pyruvate aminotransferase | beta-alanine + Pyruvate <=> L-alanine + 3-oxopropanoate | cytoplasm | 2.6.1.18 | PADK2_RS01100 or PADK2_RS00675 or PADK2_RS01500 or PADK2_RS28275 or PADK2_RS25495 | -
N-(D-1-carboxyethyl)-beta-alanine:NAD+ oxidoreductase(beta-alanine-forming) | beta-Alanopine + H2O + NAD+ <=> beta-alanine + H+ + NADH + Pyruvate | cytoplasm | - | PADK2_RS01770 | -
N-Acetyl-beta-alanine amidohydrolase | H2O + N-Acetyl-beta-alanine <=> Acetate + beta-alanine | cytoplasm | - | WP_003113826.1 or PADK2_RS05610 | -
3-Hydroxyisobutyryl-Coenzyme A Hydrolase | 3-hydroxypropanoyl-CoA(4-) + H2O => 3-hydroxypropionate + CoA + H+ | cytoplasm | 3.1.2.4 | PADK2_RS21915 | -
Aminobutyraldehyde Dehydrogenase | 4-Aminobutanal + H2O + NAD+ => 4-Aminobutanoate + 2 H+ + NADH | cytoplasm | 1.2.1.-, 1.2.1.19, 1.2.1.3 | WP_003098285.1 or PADK2_RS28270 or WP_003086325.1 or WP_003101377.1 or WP_003101230.1 or WP_003118247.1 or WP_003118109.1 or PADK2_RS04285 or WP_003102149.1 or WP_003088965.1 or PADK2_RS01090 or WP_003118226.1 or PADK2_RS03795 or PADK2_RS15720 or WP_004347719.1 or WP_003117412.1 or WP_003117754.1 or PADK2_RS01850 or WP_003117844.1 or WP_014834133.1 or WP_003111187.1 or PADK2_RS07805 or PADK2_RS08825 | -
4-Aminobutyraldehyde:nad[c]+ oxidoreductase | 4-Aminobutanal + H2O + NADP+ <=> 4-Aminobutanoate + 2 H+ + NADPH | cytoplasm | 1.2.1.3 | PADK2_RS04285 or WP_003102149.1 or WP_003088965.1 or PADK2_RS01090 or WP_003118226.1 or PADK2_RS03795 or PADK2_RS15720 or WP_004347719.1 or WP_003117412.1 or WP_003117754.1 or PADK2_RS01850 or WP_003117844.1 or WP_014834133.1 or WP_003098285.1 or WP_003086325.1 or PADK2_RS28270 or WP_003101230.1 or WP_003101377.1 or WP_003118247.1 or WP_003118109.1 | -
Aspartate 1-Decarboxylase | L-aspartate + H+ => beta-alanine + CO2 | cytoplasm | 4.1.1.11, 4.1.1.15 | 1093787.3.5085.peg | -
beta-Alanyl-CoA cmmonia-lyase | beta-Alanyl-CoA <=> H+ + Ammonium + acryloyl-CoA(4-) | cytoplasm | - | PADK2_RS27840 or WP_003118048.1 | -
Beta-Aminopropion Aldehyde:NAD+ Oxidoreductase | beta-Aminopropion aldehyde + H2O + NAD+ => beta-alanine + 2 H+ + NADH | cytoplasm | - | WP_014834133.1 or WP_003117754.1 or WP_003117412.1 or PADK2_RS01850 or WP_004347719.1 or WP_003117844.1 or PADK2_RS15720 or WP_003088965.1 or PADK2_RS04285 or WP_003102149.1 or WP_003118226.1 or PADK2_RS03795 or PADK2_RS01090 or WP_003118247.1 or WP_003118109.1 or WP_003101377.1 or WP_003101230.1 or WP_003098285.1 or PADK2_RS28270 or WP_003086325.1 | -

Subsystem: Beta-alanine metabolism